One subsystem of EMBL GEMs Porphyromonas endodontalis ATCC 35406, a genome-scale metabolic model of Porphyromonas endodontalis ATCC 35406: 15 reactions and 10 genes.
The model file names no subsystems; reactions are grouped by the subsystem or pathway that their identifiers have in BiGG, VMH, KEGG or MetaCyc, so a group may be only a fragment of its pathway.

1. 3-deoxy -D-manno-octulosonic -acid 8-phosphate synthase, EC 2.5.1.55
   D-Arabinose 5-phosphate + H2O + Phosphoenolpyruvate => 3-Deoxy-D-manno-octulosonate 8-phosphate + Phosphate  (cytosol)

2. 3-deoxy-manno-octulosonate-8-phosphatase, EC 3.1.3.45
   H2O + 3-Deoxy-D-manno-octulosonate 8-phosphate => 3-Deoxy-D-manno-2-octulosonate + Phosphate  (cytosol)
   Genes: LA319_RS00705

3. UDP-N-acetylglucosamine acyltransferase, EC 2.3.1.129
   (R)-3-Hydroxytetradecanoyl-[acyl-carrier protein] + UDP-N-acetyl-D-glucosamine <=> Acyl carrier protein + UDP-3-O-(3-hydroxytetradecanoyl)-N-acetylglucosamine  (cytosol)
   Genes: lpxA

4. UDP-3-O-acetylglucosamine deacetylase, EC 3.5.1.108
   H2O + UDP-3-O-(3-hydroxytetradecanoyl)-N-acetylglucosamine => Acetate + UDP-3-O-(3-hydroxytetradecanoyl)-D-glucosamine  (cytosol)
   Genes: LA319_RS05210

5. UDP-3-O-(3-hydroxymyristoyl)glucosamine acyltransferase, EC 2.3.1.191
   (R)-3-Hydroxytetradecanoyl-[acyl-carrier protein] + UDP-3-O-(3-hydroxytetradecanoyl)-D-glucosamine => Acyl carrier protein + H+ + UDP-2,3-bis(3-hydroxytetradecanoyl)glucosamine  (cytosol)
   Genes: lpxD

6. Lipid A disaccaride synthase, EC 2.4.1.182
   2,3-Bis(3-hydroxytetradecanoyl)-beta-D-glucosaminyl 1-phosphate + UDP-2,3-bis(3-hydroxytetradecanoyl)glucosamine => H+ + Lipid A Disaccharide + UDP  (cytosol)
   Genes: lpxB

7. Tetraacyldisaccharide 4'kinase, EC 2.7.1.130
   ATP + Lipid A Disaccharide => ADP + H+ + 2,3,2'3'-Tetrakis(beta-hydroxymyristoyl)-D-glucosaminyl-1,6-beta-D-glucosamine 1,4'-bisphosphate  (cytosol)
   Genes: lpxK

8. 3-deoxy-D-manno-octulosonic acid transferase, EC 2.4.99.12
   CMP-3-deoxy-D-manno-octulosonate + 2,3,2'3'-Tetrakis(beta-hydroxymyristoyl)-D-glucosaminyl-1,6-beta-D-glucosamine 1,4'-bisphosphate => CMP + H+ + KDO-lipid IV(A)  (cytosol)

9. 3-deoxy-D-manno-octulosonic acid transferase, EC 2.4.99.13
   CMP-3-deoxy-D-manno-octulosonate + KDO-lipid IV(A) => CMP + H+ + KDO(2)-lipid IV(A)  (cytosol)

10. Endotoxin Synthesis (lauroyl transferase), EC 2.3.1.241
   Dodecanoyl-ACP (n-C12:0ACP) + KDO(2)-lipid IV(A) => Acyl carrier protein + KDO(2)-lipid IV(A) with laurate  (cytosol)

11. Endotoxin Synthesis (myristoyl transferase), EC 2.3.1.243
   KDO(2)-lipid IV(A) with laurate + Myristoyl-ACP (n-C14:0ACP) => Acyl carrier protein + KDO(2)-lipid (A)  (cytosol)

12. Lipid A transport via ABC system (periplasm)
   ATP [cytosol] + H2O [cytosol] + KDO(2)-lipid (A) [cytosol] => ADP [cytosol] + H+ [cytosol] + Phosphate [cytosol] + KDO(2)-lipid (A) [periplasm]
   Genes: LA319_RS08405 or LA319_RS05985

13. Phosphoethanolamine transferase (c-C16:1)
   KDO(2)-lipid (A) + Phosphatidylethanolamine (dihexadec-9enoyl, n-C16:1) => 1,2-Diacyl-sn-glycerol (dihexadec-9-enoyl, n-C16:1) + Phosphoethanolamine KDO(2)-lipid (A)  (periplasm)
   Genes: LA319_RS02255

14. Phosphoethanolamine lipid A transport via vector (periplasm to extracellular)
   Phosphoethanolamine KDO(2)-lipid (A) [periplasm] => Phosphoethanolamine KDO(2)-lipid (A) [extracellular space]

15. UDP-sugar hydrolase, EC 3.6.1.54
   H2O + UDP-2,3-bis(3-hydroxytetradecanoyl)glucosamine => 2 H+ + 2,3-Bis(3-hydroxytetradecanoyl)-beta-D-glucosaminyl 1-phosphate + UMP  (cytosol)
   Genes: LA319_RS03725

Subsystem: Lipopolysaccharide Biosynthesis / Recycling